L-isoleucine biosynthesis I (from threonine) in an organism or community that the file does not name
Subsystem of GCA_003315195.1 (dienerlab/2026_strain_course), a genome-scale metabolic model of an organism or community that the file does not name. It holds 8 reactions and 3 genes.

reaction | equation | compartment | EC | gene rule | PMID
L-Leucine:2-oxoglutarate aminotransferase | 2-Oxoglutarate + L-Leucine <=> L-Glutamate + 4MOP | cytosol | 2.6.1.6, 2.6.1.42 | QNRV01000001_1_105 or QNRV01000011_1_45 | -
L-Valine:2-oxoglutarate aminotransferase | 2-Oxoglutarate + L-Valine <=> L-Glutamate + 3-Methyl-2-oxobutanoate | cytosol | 2.6.1.6, 2.6.1.42 | QNRV01000001_1_105 or QNRV01000011_1_45 | -
L-Isoleucine:2-oxoglutarate aminotransferase | 2-Oxoglutarate + L-Isoleucine <=> L-Glutamate + 3MOP | cytosol | 2.6.1.6, 2.6.1.42 | QNRV01000001_1_105 or QNRV01000011_1_45 | -
2,3-Dihydroxy-3-methylbutanoate hydro-lyase | 2,3-Dihydroxy-isovalerate => H2O + 3-Methyl-2-oxobutanoate | cytosol | 4.2.1.9 | QNRV01000016_1_16 | -
(R)-2,3-Dihydroxy-3-methylpentanoate hydro-lyase | 2,3-Dihydroxy-3-methylvalerate => H2O + 3MOP | cytosol | 4.2.1.9 | QNRV01000016_1_16 | -
dihydroxy-acid dehydratase (2,3-dihydroxy-3-methylpentanoate) | 2,3-Dihydroxy-3-methylvalerate => H2O + (R)-2-Oxo-3-methylpentanoate | cytosol | 4.2.1.9 | QNRV01000016_1_16 | -
(R)-2,3-Dihydroxy-3-methylbutanoate hydro-lyase | (2R)-2,3-dihydroxy-3-methylbutanoate => H2O + 3-Methyl-2-oxobutanoate | cytosol | 4.2.1.9 | QNRV01000016_1_16 | -
2-iminopropanoate deaminase | H2O + 2-iminiopropanoate => NH3 + Pyruvate | cytosol | 3.5.99.10 | - | -

Genes: QNRV01000001_1_105, QNRV01000011_1_45, QNRV01000016_1_16